One subsystem of SRR9275549.asm1 (Gibbons-Lab/2021_microbiome_course_data), a genome-scale metabolic model of an organism or community that the file does not name: 21 reactions and 23 genes.
The model file names no subsystems; reactions are grouped by the subsystem or pathway that their identifiers have in BiGG, VMH, KEGG or MetaCyc, so a group may be only a fragment of its pathway.

reaction | equation | compartment | EC | gene rule | PMID
GTP cyclohydrolase II | GTP + 3 H2O => 2 5 Diamino 6 hydroxy 4 5 phosphoribosylamino pyrimidine + Formate + 2 H+ + Diphosphate | cytosol | - | k141_49_20 | -
ATP:GTP 3'-diphosphotransferase | ATP + GTP => AMP + Guanosine 3'-diphosphate 5'-triphosphate + H+ | cytosol | 2.7.6.5 | k141_48_93 | -
6-hydroxymethyl-dihydropterin pyrophosphokinase | 6-hydroxymethyl dihydropterin + ATP => 6-hydroxymethyl-dihydropterin pyrophosphate + AMP + H+ | cytosol | - | k141_104_289 | -
Nucleotide phosphatase | Nicotinate D-ribonucleoside + Phosphate <=> Nicotinate + Alpha-D-Ribose 1-phosphate + H+ | cytosol | - | k141_168_24 | -
Purine-nucleoside phosphorylase | Phosphate + N Ribosylnicotinamide <=> Nicotinamide + Alpha-D-Ribose 1-phosphate + H+ | cytosol | - | k141_168_24 | -
Pantothenate synthase | Beta-Alanine + ATP + (R)-Pantoate => AMP + (R)-Pantothenate + Diphosphate + H+ | cytosol | - | k141_126_57 | -
Pantothenate kinase | ATP + (R)-Pantothenate => D-4'-Phosphopantothenate + ADP + H+ | cytosol | - | k141_89_1 | -
Phosphopantothenate-cysteine ligase | D-4'-Phosphopantothenate + CTP + L-Cysteine => N-((R)-4-Phosphopantothenoyl)-L-cysteine + CMP + Diphosphate + H+ | cytosol | - | k141_126_66 | -
Pyridoxal kinase | ATP + Pyridoxal => ADP + Pyridoxal 5'-phosphate + H+ | cytosol | - | k141_155_152 | -
Riboflavin kinase | ATP + Riboflavin C17H20N4O6 => ADP + FMN C17H19N4O9P + H+ | cytosol | - | k141_58_118 | -
FMN adenylyltransferase | ATP + FMN C17H19N4O9P + H+ => FAD + Diphosphate | cytosol | - | k141_58_118 | -
Riboflavin synthase | 4-(1-D-Ribitylamino)-5-aminouracil + 3,4-dihydroxy-2-butanone 4-phosphate => 6,7-Dimethyl-8-(1-D-ribityl)lumazine + 2 H2O + Phosphate | cytosol | - | k141_174_2 | -
Staphyloferrin A Mediated Iron Acquisition | Fe2+ + Staphyloferrin A <=> Iron bound extracellular staphyloferrin A | extracellular space | - | k141_152_24 | -
Staphyloferrin B Mediated Iron Acquisition | Fe2+ + Staphyloferrin B <=> Iron bound extracellular staphyloferrin B | extracellular space | - | k141_152_24 | -
Superoxide dismutase | 2 Superoxide anion + 2 H+ => Hydrogen peroxide + O2 | cytosol | - | k141_81_29 | -
Hydrogen peroxide reductase (thioredoxin) | Hydrogen peroxide + Reduced thioredoxin => 2 H2O + Oxidized thioredoxin | cytosol | 1.11.1.15, 1.11.1.16 | k141_133_44 or k141_148_65 or k141_48_118 or k141_88_29 or (k141_133_44 and k141_148_65) or (k141_133_44 and k141_48_118) or (k141_148_65 and k141_48_118) or (k141_148_65 and k141_88_29) or (k141_48_118 and k141_88_41) or (k141_64_88 and k141_88_41) or (k141_88_29 and k141_88_41) or (k141_148_64 and k141_148_65 and k141_48_118) or (k141_148_64 and k141_148_65 and k141_64_88) | -
Glycine-cleavage complex | GcvH N6-(lipoyl)lysine + Glycine + H+ => CO2 + S-Aminomethyldihydrolipoylprotein (gcvH) | cytosol | - | k141_38_67 and k141_74_14 | -
Glycine cleavage complex | S-Aminomethyldihydrolipoylprotein (gcvH) + 5,6,7,8-Tetrahydrofolate => Dihydrolipolprotein (gcvH) + 5,10-Methylenetetrahydrofolate + Ammonium | cytosol | - | k141_74_14 and k141_89_10 | -
Glycine-cleavage complex | Dihydrolipolprotein (gcvH) + NAD+ <=> GcvH N6-(lipoyl)lysine + H+ + NADH | cytosol | - | k141_74_14 | -
GcvH-L complex ADP ribosylation | N-Lipoyl gcvh-L protein + NAD+ => N-Lipoyl ADP-ribose gcvh-L protein + Nicotinamide | cytosol | - | - | -
GcvH-L complex reverse ADP ribosylation | N-Lipoyl ADP-ribose gcvh-L protein + H2O => ADPribose + N-Lipoyl gcvh-L protein + H+ | cytosol | - | k141_24_40 | -

Subsystem: Cofactor and Prosthetic Group Metabolism